# Cardiolipin Biosynthesis CL(18:1(9Z)/22:6(4Z,7Z,10Z,13Z,16Z,19Z)/20:4(5Z,8Z,11Z,14Z)/20:3(11Z,14Z,17Z)) (PW299525)

Organism: Mus musculus
Category: Metabolic
Propagated by homology from PW218060

## Description
Cardiolipin (CL) is an important component of the inner mitochondrial membrane where it constitutes about 20% of the total lipid composition. It is essential for the optimal function of numerous enzymes that are involved in mitochondrial energy metabolism (Wikipedia). Cardiolipin biosynthesis occurs mainly in the mitochondria, but there also exists an alternative synthesis route for CDP-diacylglycerol that takes place in the endoplasmic reticulum. This second route may supplement this pathway. All membrane-localized enzymes are coloured dark green in the image. First, dihydroxyacetone phosphate (or glycerone phosphate) from glycolysis is used by the cytosolic enzyme glycerol-3-phosphate dehydrogenase [NAD(+)] to synthesize sn-glycerol 3-phosphate. Second, the mitochondrial outer membrane enzyme glycerol-3-phosphate acyltransferase esterifies an acyl-group to the sn-1 position of sn-glycerol 3-phosphate to form 1-acyl-sn-glycerol 3-phosphate (lysophosphatidic acid or LPA). Third, the enzyme 1-acyl-sn-glycerol-3-phosphate acyltransferase converts LPA into phosphatidic acid (PA or 1,2-diacyl-sn-glycerol 3-phosphate) by esterifying an acyl-group to the sn-2 position of the glycerol backbone. PA is then transferred to the inner mitochondrial membrane to continue cardiolipin synthesis. Fourth, magnesium-dependent phosphatidate cytidylyltransferase catalyzes the conversion of PA into CDP-diacylglycerol. Fifth, CDP-diacylglycerol--glycerol-3-phosphate 3-phosphatidyltransferase synthesizes phosphatidylglycerophosphate (PGP). Sixth, phosphatidylglycerophosphatase and protein-tyrosine phosphatase dephosphorylates PGP to form phosphatidylglycerol (PG). Last, cardiolipin synthase catalyzes the synthesis of cardiolipin by transferring a phosphatidyl group from a second CDP-diacylglycerol to PG. It requires a divalent metal cation cofactor.

## Reactions among these elements
1. Dihydroxyacetone phosphate + NADH => Glycerol 3-phosphate + NAD; catalysed by Glycerol-3-phosphate dehydrogenase [NAD(+)], cytoplasmic (Gpd1)
2. Oleoyl-CoA + Glycerol 3-phosphate => Coenzyme A + LysoPA(18:1(9Z)/0:0); catalysed by Glycerol-3-phosphate acyltransferase (Gpam), glycerol-3-phosphate acyltransferase
3. LysoPA(18:1(9Z)/0:0) + Docosahexaenoyl-CoA => PA(18:1(9Z)/22:6(4Z,7Z,10Z,13Z,16Z,19Z)) + Coenzyme A; catalysed by 1-Acyl-sn-glycerol-3-phosphate acyltransferase epsilon (Agpat5)
4. Cytidine triphosphate + PA(18:1(9Z)/22:6(4Z,7Z,10Z,13Z,16Z,19Z)) => Pyrophosphate + CDP-DG(18:1(9Z)/22:6(4Z,7Z,10Z,13Z,16Z,19Z)); catalysed by Phosphatidate cytidylyltransferase 2 (Cds2)
5. CDP-DG(18:1(9Z)/22:6(4Z,7Z,10Z,13Z,16Z,19Z)) + Glycerol 3-phosphate => PGP(18:1(9Z)/22:6(4Z,7Z,10Z,13Z,16Z,19Z)) + Cytidine monophosphate; catalysed by CDP-diacylglycerol--glycerol-3-phosphate 3-phosphatidyltransferase, mitochondrial (Pgs1)

## Proteins
Glycerol-3-phosphate dehydrogenase [NAD(+)], cytoplasmic (Gpd1, P13707); Glycerol-3-phosphate dehydrogenase [NAD(+)], cytoplasmic (Gpd1, Q5DTS5); 1-Acyl-sn-glycerol-3-phosphate acyltransferase epsilon (Agpat5, Q9D1E8); 1-acyl-sn-glycerol-3-phosphate acyltransferase epsilon (Agpat5, Q8CGN6); Phosphatidate cytidylyltransferase 2 (Cds2, Q99L43); Phosphatidate cytidylyltransferase 2 (Cds2, Q6NSU1); CDP-diacylglycerol--glycerol-3-phosphate 3-phosphatidyltransferase, mitochondrial (Pgs1, Q8BHF7); CDP-diacylglycerol--glycerol-3-phosphate 3-phosphatidyltransferase, mitochondrial (Pgs1, Q8R4R7); Phosphatidylglycerophosphatase and protein-tyrosine phosphatase 1 (Ptpmt1, Q66GT5); Phosphatidylglycerophosphatase and protein-tyrosine phosphatase 1 (Ptpmt1, Q9D622); Glycerol-3-phosphate acyltransferase; Cardiolipin synthase

## Genes in the diagram
Gpam, Crls1

## Metabolites
CDP-DG(18:1(9Z)/22:6(4Z,7Z,10Z,13Z,16Z,19Z)); Coenzyme A; Cytidine monophosphate; Cytidine triphosphate; Dihydroxyacetone phosphate; Docosahexaenoyl-CoA; Glycerol 3-phosphate; Hydrogen Ion; LysoPA(18:1(9Z)/0:0); NAD; NADH; Oleoyl-CoA; PA(18:1(9Z)/22:6(4Z,7Z,10Z,13Z,16Z,19Z)); PG(16:0/16:0); PGP(18:1(9Z)/22:6(4Z,7Z,10Z,13Z,16Z,19Z)); Phosphate; Pyrophosphate; Water